One subsystem of AGORA2 Staphylococcus aureus subsp aureus 21259, a genome-scale metabolic model of Staphylococcus aureus subsp aureus 21259, version 2.01: 10 reactions and 8 genes.

- ATP + NAD+ → ADP + H+ + NADP+ in the cytosol. NAD Kinase (EC 2.7.1.23), encoded by SA21259_RS14400.
- dTTP + NAD+ → dTDP + H+ + NADP+ in the cytosol. NAD kinase (dTTP) (EC 2.7.1.23), encoded by SA21259_RS14400.
- phosphate + N-Ribosylnicotinamide ⇌ H+ + Nicotinamide + alpha-D-Ribose 1-phosphate in the cytosol. Purine-Nucleoside Phosphorylase (EC 2.4.2.-, 2.4.2.1), encoded by SA21259_RS14745 or SA21259_RS15785.
- H2O + Nicotinamide → Nicotinate + Ammonium in the cytosol. nicotinamidase (EC 3.5.1.19), encoded by SA21259_RS03815.
- H+ + Nicotinate + 5-Phospho-alpha-D-ribose 1-diphosphate → Nicotinate D-ribonucleotide + Diphosphate in the cytosol. NAPRTase (EC 2.4.2.11), encoded by SA21259_RS03785.
- ATP + H+ + Nicotinate D-ribonucleotide → Deamino-NAD+ + Diphosphate in the cytosol. Nicotinate-Nucleotide Adenylyltransferase (EC 2.7.7.1, 2.7.7.18), encoded by 904744.3.398_4.peg.
- ATP + Deamino-NAD+ + Ammonium → AMP + H+ + NAD+ + Diphosphate in the cytosol. NAD synthase (nh3) (EC 6.3.1.5, 6.3.5.1), encoded by 904744.3.58.peg.
- 5,6-Dimethylbenzimidazole + Nicotinate D-ribonucleotide → N1-(5-Phospho-alpha-D-ribosyl)-5,6-dimethylbenzimidazole + H+ + Nicotinate in the cytosol. Nicotinate-nucleotide dimethylbenzimidazole phosphoribosyltransferase (EC 2.4.2.21), no gene assigned.
- H+ + Nicotinate + alpha-D-Ribose 1-phosphate ⇌ Nicotinate D-ribonucleoside + phosphate in the cytosol. nucleotide phosphatase (EC 2.4.2.1), encoded by SA21259_RS14745 or SA21259_RS15785.
- H2O + Nicotinate D-ribonucleotide → Nicotinate D-ribonucleoside + phosphate in the cytosol. Nicotinate D-Ribonucleotide Phosphohydrolase (EC 3.1.3.-, 3.1.3.5), encoded by SA21259_RS15020.

Subsystem: NAD metabolism